37915.26 (emmamglass/ProbioticsAndWomensHealth): Penicillin and cephalosporin biosynthesis
Organism: Dietzia maris
3 reactions and 4 genes.
The model file names no subsystems; reactions are grouped by the subsystem or pathway that their identifiers have in BiGG, VMH, KEGG or MetaCyc, so a group may be only a fragment of its pathway.
The model names genes by KEGG entries, such as ksk:KSE_04670. These are probably homologs, not this organism's own genes.

reaction | equation | compartment | EC | gene rule | PMID
Cephalosporin-C acetylhdrolase | Cephalosporin C + H2O <=> Deacetylcephalosporin C + Acetate + H+ | cytosol | 3.1.1.41 | ksk:KSE_04670 or tco:Theco_1700 | -
Penicillin amidohydrolase | Penam + H2O <=> 6-Aminopenicillanate + Carboxylic acid | cytosol | 3.5.1.11 | psuu:Psuf_084930 | -
rxn03327 | ACV + O2 => Isopenicillin N + 2 H2O | cytosol | 1.21.3.1 | aab:A4R43_03225 | -

Genes: ksk:KSE_04670, tco:Theco_1700, psuu:Psuf_084930, aab:A4R43_03225